One subsystem of AGORA2 Salmonella enterica subsp enterica serovar Newport str CVM 21539, a genome-scale metabolic model of Salmonella enterica subsp enterica serovar Newport str CVM 21539, version 2.01: 21 reactions and 21 genes.

1. acetyl-CoA C-acyltransferase (butanoyl-CoA) (r), EC 2.3.1.16
   Acetyl-CoA + Butanoyl-CoA <=> 3-Oxohexanoyl-CoA + CoA  (cytosol)
   Genes: (WP_001248130.1 or SEEN539_RS29410 or SEEN539_RS44995 or WP_000438783.1) or (SEEN539_RS36830 or WP_000665980.1 or SEEN539_RS44995 or SEEN539_RS29410)

2. acetyl-CoA C-acyltransferase (hexanoyl-CoA) (r), EC 2.3.1.16
   Acetyl-CoA + Hexanoyl-CoA (n-C6:0CoA) <=> 3-Oxooctanoyl-CoA + CoA  (cytosol)
   Genes: WP_000438783.1 or WP_001248130.1 or SEEN539_RS29410 or SEEN539_RS44995

3. acetyl-CoA C-acyltransferase (octanoyl-CoA) (r), EC 2.3.1.16
   Acetyl-CoA + Octanoyl-CoA (n-C8:0CoA) <=> 3-Oxodecanoyl-CoA + CoA  (cytosol)
   Genes: SEEN539_RS44995 or SEEN539_RS29410 or WP_001248130.1 or WP_000438783.1

4. acetyl-CoA C-acyltransferase (decanoyl-CoA) (r), EC 2.3.1.16
   Acetyl-CoA + Decanoyl-CoA (n-C10:0CoA) <=> 3-Oxododecanoyl-CoA + CoA  (cytosol)
   Genes: WP_000438783.1 or SEEN539_RS44995 or SEEN539_RS29410 or WP_001248130.1

5. acetyl-CoA C-acyltransferase (dodecanoyl-CoA) (r), EC 2.3.1.16
   Acetyl-CoA + Dodecanoyl-CoA (n-C12:0CoA) <=> 3-Oxotetradecanoyl-CoA + CoA  (cytosol)
   Genes: WP_000438783.1 or WP_001248130.1 or SEEN539_RS44995 or SEEN539_RS29410

6. acetyl-CoA C-acyltransferase (tetradecanoyl-CoA) (r), EC 2.3.1.16
   Acetyl-CoA + Tetradecanoyl-CoA (n-C14:0CoA) <=> 3-oxopalmitoyl-CoA(4-) + CoA  (cytosol)
   Genes: SEEN539_RS44995 or SEEN539_RS29410 or WP_001248130.1 or WP_000438783.1

7. O-Acylcarnitine acylhydrolase
   H2O + O-Acylcarnitine <=> R total + L-Carnitine + H+  (cytosol)
   Genes: SEEN539_RS27045 or WP_000815461.1

8. crotonobetainyl-CoA: carnitine CoA transferase, EC 2.8.3.21
   L-Carnitine + crotonobetainyl-CoA <=> L-Carnitinyl-CoA + crotonobetaine  (cytosol)
   Genes: SEEN539_RS31715

9. Butyrobetainyl-CoA conversion to crotonobetainyl-CoA
   gamma-butyrobetainyl-CoA + NAD+ <=> crotonobetainyl-CoA + H+ + NADH  (cytosol)

10. Acylcoa Hydrolase, Cis, Cis-11, 14-Eicosadienoyl Coenzyme A
   cis,cis-11,14-eicosadienoyl-CoA + H2O => CoA + Cis,Cis-11,14-Eicosadienoic Acid + H+  (cytosol)
   Genes: SEEN539_RS39615 or WP_000425484.1

11. (13Z,16Z)-Docosadi-13,16-enoyl-CoA hydrolase
   (13Z,16Z)-Docosadi-13,16-enoyl-CoA + H2O <=> CoA + 13,16-Docosadienoic acid + 2 H+  (cytosol)
   Genes: WP_000425484.1 or SEEN539_RS39615

12. fatty-acyl-ACP hydrolase, EC 3.1.2.21
   H2O + Octanoyl-ACP (n-C8:0ACP) => acyl carrier protein + H+ + octanoate (n-C8:0)  (cytosol)
   Genes: WP_000425484.1 or SEEN539_RS39615

13. Acetyl Coenzyme A Acp Transacylase, EC 2.3.1.38
   acyl carrier protein + Acetyl-CoA <=> Acetyl-ACP + CoA  (cytosol)
   Genes: SEEN539_RS28465 and SEEN539_RS28485

14. fatty-acyl-ACP hydrolase
   Decanoyl-ACP (n-C10:0ACP) + H2O <=> acyl carrier protein + caprate + H+  (cytosol)
   Genes: SEEN539_RS39615 or WP_000425484.1

15. Malonyl Coenzyme A-Acp Transacylase, EC 2.3.1.85
   acyl carrier protein + Malonyl-CoA <=> CoA + Malonyl-[acyl-carrier protein]  (cytosol)
   Genes: SEEN539_RS28480 or WP_000191342.1

16. (3S)-3-Hydroxyacyl-CoA:NAD+ oxidoreductase
   (S)-3-Hydroxyacyl-CoA + NAD+ <=> 3-Oxoacyl-CoA + H+ + NADH  (cytosol)
   Genes: SEEN539_RS29415 or SEEN539_RS45000

17. Palmitoyl Coenzyme A Hydrolase, EC 3.1.2.2
   clupanodonyl CoA + H2O => clupanodonic acid + CoA + H+  (cytosol)
   Genes: WP_000425484.1 or SEEN539_RS39615

18. Palmitoyl Coenzyme A Hydrolase, EC 3.1.2.2
   11Z,14Z,17Z-Eicosatrienoyl Coenzyme A + H2O => 11,14,17-Eicosatrienoic acid + CoA + H+  (cytosol)
   Genes: WP_000425484.1 or SEEN539_RS39615

19. Palmitoyl Coenzyme A Hydrolase, EC 3.1.2.2
   adrenyl coenzyme A + H2O => adrenic acid + CoA + H+  (cytosol)
   Genes: WP_000425484.1 or SEEN539_RS39615

20. Palmitoyl-CoA:retinol O-acyltransferase
   O2 + Palmitoyl-CoA (n-C16:0CoA) + All-trans-Retinol => Retinyl Palmitate + CoA + H2O  (cytosol)
   Genes: WP_000086692.1 or SEEN539_RS29670 or WP_000582925.1

21. (5-Glutamyl)-Peptide:Amino-Acid 5-Glutamyltransferase Arachidonic Acid Metabolism, EC 3.4.19.14
   H2O + leukotriene C4(2-) <=> L-glutamate + Leukotriene D4  (cytosol)
   Genes: WP_001113049.1

Genes: WP_001248130.1, SEEN539_RS29410, SEEN539_RS44995, WP_000438783.1, SEEN539_RS36830, WP_000665980.1, SEEN539_RS27045, WP_000815461.1, SEEN539_RS28465, SEEN539_RS28485, SEEN539_RS39615, WP_000425484.1, SEEN539_RS31715, SEEN539_RS29415, SEEN539_RS45000, SEEN539_RS28480, WP_000191342.1, WP_000086692.1, SEEN539_RS29670, WP_000582925.1, WP_001113049.1

Subsystem: Fatty acid oxidation